# Degradation of aromatic compounds - Brucella melitensis M28
KEGG pathway bmz01220
Organism: Brucella melitensis M28 (Prokaryotes > Bacteria > Alphaproteobacteria > Brucella)
The steps and any description are KEGG's general ones. This genome's genes are matched to them by orthology.
Only part of this genome's gene assignments is listed here.
Class: Pathway map

Microorganisms are known to be capable of degrading diverse chemical substances including man-made chemicals in the environment that are mostly aromatic compounds. This diagram illustrates combination patterns of reaction modules for biodegradation of aromatic compounds, consisting of three main types of ring dihydroxylation modules, followed by meta- or ortho-cleavage modules, together with an optional preprocessing module for converting methyl group to carboxyl group on the aromatic ring.

Reactions:
* Catechol => 2-Hydroxymuconate semialdehyde. Catechol + Oxygen <=> 2-Hydroxymuconate semialdehyde (R00816, EC 1.13.11.2). Catalysed by catechol 2,3-dioxygenase: BM28_A0855.
* 4-Methylcatechol => 2-Hydroxy-5-methyl-cis,cis-muconic semialdehyde. 4-Methylcatechol + Oxygen <=> 2-Hydroxy-5-methyl-cis,cis-muconic semialdehyde (R05295, EC 1.13.11.2). Catalysed by catechol 2,3-dioxygenase: BM28_A0855.
* trans-Cinnamate => cis-3-(3-Carboxyethenyl)-3,5-cyclohexadiene-1,2-diol. trans-Cinnamate + Oxygen + NADH + H+ <=> cis-3-(3-Carboxyethenyl)-3,5-cyclohexadiene-1,2-diol + NAD+ (R06783, EC 1.14.12.19). Catalysed by 3-phenylpropionate/trans-cinnamate dioxygenase ferredoxin reductase component: BM28_B0697.
* 2-Hydroxy-5-carboxymethylmuconate semialdehyde => 5-Carboxymethyl-2-hydroxymuconate. 2-Hydroxy-5-carboxymethylmuconate semialdehyde + NAD+ + H2O <=> 5-Carboxymethyl-2-hydroxymuconate + NADH + H+ (R04418, EC 1.2.1.60). Catalysed by 5-carboxymethyl-2-hydroxymuconic-semialdehyde dehydrogenase: hpaE (BM28_B1144).
* 2-Oxo-2,3-dihydrofuran-5-acetate => 3-Oxoadipate. 2-Oxo-2,3-dihydrofuran-5-acetate + H2O <=> 3-Oxoadipate (R02991, EC 3.1.1.24). Catalysed by 3-oxoadipate enol-lactonase: pcaD (BM28_B0613).
* 3-Carboxy-cis,cis-muconate => 2-Carboxy-2,5-dihydro-5-oxofuran-2-acetate. 2-Carboxy-2,5-dihydro-5-oxofuran-2-acetate <=> 3-Carboxy-cis,cis-muconate (R03307, EC 5.5.1.2). Catalysed by 3-carboxy-cis,cis-muconate cycloisomerase: pcaB (BM28_B0617).
* 2-Carboxy-2,5-dihydro-5-oxofuran-2-acetate => 2-Oxo-2,3-dihydrofuran-5-acetate. 2-Carboxy-2,5-dihydro-5-oxofuran-2-acetate <=> 2-Oxo-2,3-dihydrofuran-5-acetate + CO2 (R03470, EC 4.1.1.44). Catalysed by 4-carboxymuconolactone decarboxylase: pcaC (BM28_B0614).
* 4-Hydroxybenzoate => 3,4-Dihydroxybenzoate. 4-Hydroxybenzoate + Oxygen + NADPH + H+ <=> 3,4-Dihydroxybenzoate + NADP+ + H2O (R01298, EC 1.14.13.2). Catalysed by p-hydroxybenzoate 3-monooxygenase: pobA (BM28_B0611).
* 2,3-Dihydroxytoluene => 2-Hydroxy-6-keto-2,4-heptadienoate. 2,3-Dihydroxytoluene + Oxygen <=> 2-Hydroxy-6-keto-2,4-heptadienoate (R04089, EC 1.13.11.2). Catalysed by catechol 2,3-dioxygenase: BM28_A0855.
* 3-Vinylcatechol => 2-Hydroxy-6-oxoocta-2,4,7-trienoate. 3-Vinylcatechol + Oxygen <=> 2-Hydroxy-6-oxoocta-2,4,7-trienoate (R05404, EC 1.13.11.2). Catalysed by catechol 2,3-dioxygenase: BM28_A0855.
* Phenylpropanoate => cis-3-(Carboxy-ethyl)-3,5-cyclo-hexadiene-1,2-diol. Phenylpropanoate + Oxygen + NADH + H+ <=> cis-3-(Carboxy-ethyl)-3,5-cyclo-hexadiene-1,2-diol + NAD+ (R06782, EC 1.14.12.19). Catalysed by 3-phenylpropionate/trans-cinnamate dioxygenase ferredoxin reductase component: BM28_B0697.
* 1-Hydroxymethylnaphthalene => 1-Naphthaldehyde. 1-Hydroxymethylnaphthalene + NAD+ <=> 1-Naphthaldehyde + NADH + H+ (R06917, EC 1.1.1.1). Catalysed by S-(hydroxymethyl)glutathione dehydrogenase / alcohol dehydrogenase: BM28_A0140; alcohol dehydrogenase, propanol-preferring: BM28_A0213, BM28_A1071.
* (2-Naphthyl)methanol => 2-Naphthaldehyde. (2-Naphthyl)methanol + NAD+ <=> 2-Naphthaldehyde + NADH + H+ (R06927, EC 1.1.1.1). Catalysed by S-(hydroxymethyl)glutathione dehydrogenase / alcohol dehydrogenase: BM28_A0140; alcohol dehydrogenase, propanol-preferring: BM28_A0213, BM28_A1071.
